One subsystem of Path2Models BMID000000142188, a genome-scale metabolic model of Calothrix sp. PCC 7507: 5 reactions and 5 genes.
The model assigns no subsystems; reactions are grouped by the KEGG pathway of their KEGG reaction, so a group may be only a fragment of its pathway. Arrows are two-way because the pipeline did not curate directions.

1. L-Phenylalanine:2-oxoglutarate aminotransferase, EC 2.6.1.1, 2.6.1.24, 2.6.1.42, 2.6.1.5, 2.6.1.57, 2.6.1.58, 2.6.1.60, 2.6.1.7, 2.6.1.9
   2-oxoglutarate + L-phenylalanine <=> keto-phenylpyruvate + L-glutamate  (intracellular)
   Genes: Cal7507_0550 or Cal7507_4789 or Cal7507_5408

2. L-phenylalanine:pyruvate aminotransferase, EC 2.6.1.58
   pyruvate + L-phenylalanine <=> keto-phenylpyruvate + L-alanine zwitterion  (intracellular)
   Genes: Cal7507_0550 or Cal7507_4789 or Cal7507_5408

3. primary-amine oxidase, EC 1.4.3.21, 1.4.3.6
   H(+) + NH4(+) + 1-methylpyrrolinium + hydrogen peroxide <=> H(+) + N-methylputrescinium(2+) + dioxygen  (intracellular)
   Genes: Cal7507_4635

4. primary-amine oxidase, EC 1.4.3.21
   H(+) + H2O + dioxygen + cadaverine <=> H(+) + NH4(+) + hydrogen peroxide + 5-aminopentanal  (intracellular)
   Genes: Cal7507_4635

5. putrescine:putrescine 4-aminobutyltransferase (ammonia-forming), EC 2.5.1.44
   NH4(+) + sym-homospermidinium(3+) <=> 2 putrescine  (intracellular)
   Genes: Cal7507_3401

Subsystem: Tropane, piperidine and pyridine alkaloid biosynthesis